Model Exported from COBRA Toolbox (hongzhonglu/yeast_GEM_multi_omics_analysis): Cysteine and methionine metabolism
Organism: Saccharomyces cerevisiae S288C
23 reactions and 25 genes.

reaction | equation | compartment | EC | gene rule | PMID
5'-methylthioadenosine phosphorylase | 5'-S-methyl-5'-thioadenosine + phosphate → adenine + S-methyl-5-thio-alpha-D-ribose 1-phosphate | cytoplasm | - | MEU1 [YLR017W] | -
5-methylthioribose-1-phosphate isomerase | S-methyl-5-thio-alpha-D-ribose 1-phosphate ⇌ S-methyl-5-thio-D-ribulose 1-phosphate | cytoplasm | - | MRI1 [YPR118W] | -
5-methylthio-5-deoxy-D-ribulose 1-phosphate dehydratase | S-methyl-5-thio-D-ribulose 1-phosphate → 5-(methylsulfanyl)-2,3-dioxopentyl phosphate + H2O | cytoplasm | - | MDE1 [YJR024C] | -
2,3-diketo-5-methylthio-1-phosphopentane degradation reaction | 5-(methylsulfanyl)-2,3-dioxopentyl phosphate + 3 H2O → 4-methylthio-2-oxobutanoate + formate + 6 H+ + phosphate | cytoplasm | - | UTR4 [YEL038W] and ADI1 [YMR009W] | -
2-keto-4-methylthiobutyrate transamination | 4-methylthio-2-oxobutanoate + L-glutamate → 2-oxoglutarate + L-methionine | cytoplasm | - | BAT1 [YHR208W] or BAT2 [YJR148W] or ARO8 [YGL202W] or ARO9 [YHR137W] | -
2-aminobutanoate:2-oxoglutarate aminotransferase | 2-oxobutanoate + L-glutamate ⇌ 2-oxoglutarate + 2-aminobutanoate | cytoplasm | - | - | -
methionine adenosyltransferase | ATP + H2O + L-methionine → diphosphate + phosphate + S-adenosyl-L-methionine | cytoplasm | - | SAM2 [YDR502C] or SAM1 [YLR180W] | -
diphthine synthase | 2-(3-amino-3-carboxypropyl)-L-histidine + S-adenosyl-L-methionine → 2-[3-carboxy-3-(methylammonio)propyl]-L-histidine + H+ + S-adenosyl-L-homocysteine | cytoplasm | - | DPH5 [YLR172C] | -
adenosylhomocysteinase | H2O + S-adenosyl-L-homocysteine → adenosine + L-homocysteine | cytoplasm | - | SAH1 [YER043C] | -
5-methyltetrahydropteroyltriglutamate-homocysteine S-methyltransferase | 5-methyltetrahydropteroyltri-L-glutamic acid + L-homocysteine → L-methionine + tetrahydropteroyltri-L-glutamic acid | cytoplasm | - | MET6 [YER091C] | -
N-Acyl-Aliphatic-L-Amino Acid Amidohydrolase | H2O + N(alpha)-acetyl-L-methionine ⇌ acetate + L-methionine | cytoplasm | - | - | -
homocysteine S-methyltransferase | L-homocysteine + S-adenosyl-L-methionine → H+ + L-methionine + S-adenosyl-L-homocysteine | cytoplasm | - | MHT1 [YLL062C] or SAM4 [YPL273W] | -
methionine synthase | 5-methyltetrahydrofolate + L-homocysteine → L-methionine + THF | cytoplasm | - | MET6 [YER091C] | -
O4-succinyl-L-homoserine:hydrogen sulfide S-(3-amino-3-carboxypropyl)transferase; O-succinyl-L-homoserine succinate-lyase (adding hydrogen sulfide) | hydrogen sulfide + O-succinyl-L-homoserine ⇌ L-homocysteine + succinate | cytoplasm | - | STR2 [YJR130C] or HSU1 [YLL058W] or YML082W | -
O-succinylhomoserine lyase (L-cysteine) | L-cysteine + O-succinyl-L-homoserine ⇌ H+ + L-cystathionine + succinate | cytoplasm | - | HSU1 [YLL058W] or YML082W or CYS3 [YAL012W] | -
cystathionine b-lyase | H2O + L-cystathionine → ammonium + L-homocysteine + pyruvate | cytoplasm | - | IRC7 [YFR055W] or STR3 [YGL184C] | -
cystathionine g-lyase | H2O + L-cystathionine → 2-oxobutanoate + ammonium + L-cysteine | cytoplasm | - | CYS3 [YAL012W] | -
cystathionine gamma-synthase | L-cysteine + O-acetyl-L-homoserine → acetate + H+ + L-cystathionine | cytoplasm | - | STR2 [YJR130C] | -
Amino-Acid N-Acetyltransferase | CoA + H+ + N-acetyl-L-cysteine ⇌ acetyl-CoA + L-cysteine | cytoplasm | - | - | -
homoserine O-trans-acetylase | acetyl-CoA + L-homoserine → CoA + O-acetyl-L-homoserine | cytoplasm | - | MET2 [YNL277W] | -
Iron sulfur cluster assembly protein 2, mitochondrial (Iron sulfur cluster scaffold protein 2) | S-sulfanyl-[L-cysteine desulfurase] + [disordered-form [Fe-S] cluster scaffold protein] → S-sulfanyl-[cysteine desulfurase]-[disordered-form scaffold protein] complex | cytoplasm | - | ISU2 [YOR226C] or ISU1 [YPL135W] | -
3-Sulfino-L-alanine 4-carboxy-lyase | H2O + 3-sulfino-L-alanine → H+ + L-alanine + sulphite | cytoplasm | - | - | -
L-cysteate bisulfite-lyase (deaminating) | H2O + L-cysteate → ammonium + H+ + pyruvate + sulphite | cytoplasm | - | - | -

Genes: UTR4, ADI1, BAT1, BAT2, ARO8, ARO9, MEU1, MET6, MDE1, MRI1, SAH1, IRC7, STR3, CYS3, STR2, DPH5, MHT1, SAM4, MET2, SAM2, SAM1, HSU1, YML082W, ISU2, ISU1